Arnold2014_fum2_Cold_Loopless_100140 (HAHerrmann/FluxSamplingCol0Fum2): light reactions
Organism: Arabidopsis thaliana
5 reactions and 55 genes.

- 2 Oxidized plastoquinone [chloroplast] + 2 H2O, water [chloroplast] + 4 H+, proton [chloroplast] + 4 Photon [chloroplast] -> 2 Reduced plastoquinone [chloroplast] + O2, oxygen [chloroplast] + 4 H+, proton [lumen]. photosystem II (EC 1.10.3.9), encoded by 2*(psbA [ATCG00020] and psbB [ATCG00680] and psbC [ATCG00280] and psbD [ATCG00270] and psbE [ATCG00580] and psbF [ATCG00570] and psbH [ATCG00710] and psbI [ATCG00080] and psbJ [ATCG00550] and psbK [ATCG00070] and psbL [ATCG00560] and psbM [ATCG00220] and psbN [ATCG00700] and (PSBO1 [AT5G66570] or PSBO2 [AT3G50820]) and PSBP-1 [AT1G06680] and (PSBQA [AT4G21280] or PSBQ-2 [AT4G05180]) and PSBR [AT1G79040] and NPQ4 [AT1G44575] and psbT [ATCG00690] and PSBTN [AT3G21055] and PSBW [AT2G30570] and PSBX [AT2G06520] and PSBY [AT1G67740] and psbZ [ATCG00300]).
- 14 H+, proton [lumen] + 3 Orthophosphate [chloroplast] + 3 ADP [chloroplast] -> 3 H2O, water [chloroplast] + 11 H+, proton [chloroplast] + 3 ATP [chloroplast]. ATPase_h (EC 3.6.3.14), encoded by FNR1 [AT5G66190] and FNR2 [AT1G20020].
- Reduced plastoquinone [chloroplast] + 2 Oxidized plastocyanin [chloroplast] + 2 H+, proton [chloroplast] -> Oxidized plastoquinone [chloroplast] + 2 Reduced plastocyanin [chloroplast] + 4 H+, proton [lumen]. cytochrom b6f complex (EC 1.10.99.1), encoded by 2*(petA [ATCG00540] and petB [ATCG00720] and PETC [AT4G03280] and petD [ATCG00730] and petG [ATCG00600] and petL [ATCG00590] and AT2G26500 and petN [ATCG00210]).
- Oxidized ferredoxin + Reduced plastocyanin + Photon -> Oxidized plastocyanin + Reduced ferredoxin in the chloroplast. photosystem I (EC 1.97.1.12), encoded by psaA [ATCG00350] and psaB [ATCG00340] and psaC [ATCG01060] and (PSAD-1 [AT4G02770] or PSAD-2 [AT1G03130]) and (PSAE-1 [AT4G28750] or PSAE-2 [AT2G20260]) and PSAF [AT1G31330] and PSAG [AT1G55670] and (PSAH-1 [AT3G16140] or PSAH2 [AT1G52230]) and psaI [ATCG00510] and psaJ [ATCG00630] and PSAK [AT1G30380] and PSAL [AT4G12800] and PSAN [AT5G64040] and PSAO [AT1G08380] and PSI-P [AT2G46820].
- NADP+ + 2 Reduced ferredoxin + H+, proton -> 2 Oxidized ferredoxin + NADPH in the chloroplast. ferredoxin-NADP reductase (EC 1.18.1.2), encoded by FNR1 [AT5G66190] and FNR2 [AT1G20020].